Arginine and proline metabolism in Francisella tularensis subsp. tularensis
Subsystem of 119856.8 (emmamglass/PATHGENN), a genome-scale metabolic model of Francisella tularensis subsp. tularensis. It holds 21 reactions and 24 genes.
The model file names no subsystems; reactions are grouped by the subsystem or pathway that their identifiers have in BiGG, VMH, KEGG or MetaCyc, so a group may be only a fragment of its pathway.
Gene identifiers with a prefix, such as ftd:AS84_762, appear to be sequence matches in KEGG and can belong to other species.

1. L-erythro-4-Hydroxyglutamate:2-oxoglutarate aminotransferase, EC 2.6.1.1, 2.6.1.23
   2-Oxoglutarate + (2S,4R)-2-amino-4-hydroxypentanedioate <=> (2R)-2-hydroxy-4-oxopentanedioate + L-Glutamate  (cytosol)
   Genes: ftd:AS84_762 or ftw:FTW_1295 or ftd:AS84_1367

2. Amino-Acid N-Acetyltransferase, EC 2.3.1.1
   Acetyl-CoA + L-Glutamate => N-Acetyl-L-glutamate + CoA + H+  (cytosol)
   Genes: grc:GI584_01960 or cthi:THC_0322

3. L-Ornithine:2-oxo-acid aminotransferase, EC 2.6.1.13
   2-Oxoglutarate + Ornithine <=> L-Glutamate5-semialdehyde + L-Glutamate  (cytosol)
   Genes: gbr:Gbro_1644

4. L-Glutamate 5-semialdehyde:NAD+ oxidoreductase, EC 1.2.1.88, 1.5.1.12
   H2O + NAD + L-Glutamate5-semialdehyde <=> NADH + L-Glutamate + 2 H+  (cytosol)
   Genes: ftd:AS84_1382

5. ARGDC, EC 4.1.1.19
   L-Arginine + H+ <=> Agmatine + CO2  (cytosol)
   Genes: ftd:AS84_156

6. AGMATINE-DEIMINASE-RXN, EC 3.5.3.12
   H2O + Agmatine => NH3 + N-Carbamoylputrescine  (cytosol)
   Genes: ftd:AS84_155

7. N-Carbamoylputrescine amidohydrolase, EC 3.5.1.53
   N-Carbamoylputrescine + H2O + 2 H+ => Putrescine + CO2 + NH3  (cytosol)
   Genes: ftd:AS84_154

8. Acetyl-Coa:Putrescine N-Acetyltransferase, EC 2.3.1.57
   Acetyl-CoA + Putrescine => N-Acetylputrescine + CoA + H+  (cytosol)
   Genes: gsk:KN400_1880 or lwi:UE46_02515

9. 4-Guanidinobutanamide amidohydrolase, EC 3.5.1.4
   4-Guanidinobutanamide + H2O => 4-Guanidinobutanoate + NH3  (cytosol)
   Genes: lagg:B0E33_10030 or vei:Veis_0353

10. L-Ornithine Ammonia-Lyase (Cyclizing; L-Proline-Forming), EC 4.3.1.12
   Ornithine => L-Proline + NH3  (cytosol)
   Genes: lib:E4T55_13080 or ftn:FTN_1444 or car:cauri_1343

11. 1-pyrroline-5-carboxylate reductase, EC 1.5.1.2
   NADP + L-Proline <=> 1-Pyrroline-5-carboxylate + NADPH + 2 H+  (cytosol)
   Genes: ftd:AS84_1033

12. 1-pyrroline-5-carboxylate reductase, EC 1.5.1.2
   NAD + L-Proline <=> NADH + 2 H+ + 1-Pyrroline-5-carboxylate  (cytosol)
   Genes: ftd:AS84_1033

13. Urea-1-carboxylate amidohydrolase, EC 3.5.1.54
   Allophanate + H2O + 3 H+ => 2 CO2 + 2 NH3  (cytosol)
   Genes: acb:A1S_1269 or rru:Rru_A1505 or ndp:E2C04_14660

14. N4-Acetylaminobutanal:NAD+ oxidoreductase, EC 1.2.1.3
   N4-Acetylaminobutanal + H2O + NAD <=> 4-Acetamidobutanoate + NADH + 2 H+  (cytosol)
   Genes: ftd:AS84_1566

15. 4-Aminobutyraldehyde:NAD+ oxidoreductase, EC 1.2.1.3
   4-Aminobutanal + H2O + NADP <=> GABA + NADPH + 2 H+  (cytosol)
   Genes: ftd:AS84_1566

16. 1-pyrroline dehydrogenase, EC 1.2.1.-, 1.2.1.19, 1.2.1.3
   H2O + NAD + 4-Aminobutanal <=> NADH + 2 H+ + GABA  (cytosol)
   Genes: ftd:AS84_1566

17. Ornithine Decarboxylase, EC 4.1.1.17
   Ornithine + H+ => CO2 + Putrescine  (cytosol)
   Genes: nsh:GXM_10276

18. rxn05124, EC 1.4.3.-, 1.4.3.M3
   gamma-L-Glutamylputrescine + H2O + O2 => gamma-glutamyl-gamma-butyraldehyde + NH3 + H2O2  (cytosol)
   Genes: bac:BamMC406_5161

19. HPROa, EC 1.5.1.2
   trans-4-Hydroxy-L-proline + NAD <=> 3-Hydroxy-L-1-pyrroline-5-carboxylate + NADH + 2 H+  (cytosol)
   Genes: ftd:AS84_1033

20. L-hydroxyproline dehydrogenase (NADP), EC 1.5.1.2
   NADP + trans-4-Hydroxy-L-proline <=> NADPH + 2 H+ + 3-Hydroxy-L-1-pyrroline-5-carboxylate  (cytosol)
   Genes: ftd:AS84_1033

21. L-erythro-4-Hydroxyglutamate:NAD+ oxidoreductase, EC 1.5.1.12, 1.5.99.8
   4-Hydroxy-L-glutamate + NADH + 2 H+ <=> L-4-Hydroxyglutamatesemialdehyde + H2O + NAD  (cytosol)
   Genes: ftd:AS84_1382

Genes: ftd:AS84_762, ftw:FTW_1295, ftd:AS84_1367, ftd:AS84_154, ftd:AS84_156, lagg:B0E33_10030, vei:Veis_0353, lib:E4T55_13080, ftn:FTN_1444, car:cauri_1343, acb:A1S_1269, rru:Rru_A1505, ndp:E2C04_14660, gsk:KN400_1880, lwi:UE46_02515, ftd:AS84_1566, grc:GI584_01960, cthi:THC_0322, ftd:AS84_155, nsh:GXM_10276, bac:BamMC406_5161, ftd:AS84_1033, gbr:Gbro_1644, ftd:AS84_1382